Path2Models BMID000000141204: Phenylalanine, tyrosine and tryptophan biosynthesis
Organism: Staphylococcus epidermidis (strain ATCC 35984 / RP62A)
29 reactions and 35 genes.
The model assigns no subsystems; reactions are grouped by the KEGG pathway of their KEGG reaction, so a group may be only a fragment of its pathway. Arrows are two-way because the pipeline did not curate directions.

1. L-serine hydro-lyase [adding 1-C-(indol-3-yl)glycerol 3-phosphate; L-tryptophan and glyceraldehyde-3-phosphate-forming], EC 4.2.1.20
   H2O + D-glyceraldehyde 3-phosphate + L-tryptophan zwitterion ⇌ L-serine + (1S,2R)-1-C-(indol-3-yl)glycerol 3-phosphate(2-)  (intracellular)
   Genes: SERP0942 or SERP0943 or MetaCyc_GJJB_968_MONOMER or MetaCyc_GJJB_969_MONOMER

2. (1S,2R)-1-C-(indol-3-yl)glycerol 3-phosphate D-glyceraldehyde-3-phosphate-lyase, EC 4.1.2.8, 4.2.1.20
   indole + D-glyceraldehyde 3-phosphate ⇌ (1S,2R)-1-C-(indol-3-yl)glycerol 3-phosphate(2-)  (intracellular)
   Genes: SERP0943 or MetaCyc_GJJB_968_MONOMER or MetaCyc_GJJB_969_MONOMER

3. 1-(2-Carboxyphenylamino)-1-deoxy-D-ribulose-5-phosphate carboxy-lyase(cyclizing), EC 4.1.1.48
   H(+) + 1-(2-carboxylatophenylamino)-1-deoxy-D-ribulose 5-phosphate(3-) ⇌ CO(2) + H2O + (1S,2R)-1-C-(indol-3-yl)glycerol 3-phosphate(2-)  (intracellular)
   Genes: SERP0940 or MetaCyc_GJJB_966_MONOMER

4. prephenate hydro-lyase (decarboxylating; phenylpyruvate-forming), EC 1.3.1.12, 4.2.1.51, 4.2.1.91
   H(+) + prephenate ⇌ CO(2) + H2O + keto-phenylpyruvate  (intracellular)
   Genes: SERP1452 or MetaCyc_GJJB_1516_MONOMER

5. L-arogenate hydro-lyase (decarboxylating; L-phenylalanine-forming), EC 4.2.1.51, 4.2.1.91
   H(+) + L-arogenate(1-) ⇌ CO(2) + H2O + L-phenylalanine  (intracellular)
   Genes: SERP1452

6. Prephenate:NAD+ oxidoreductase(decarboxylating), EC 1.3.1.12, 1.3.1.43, 1.3.1.52
   prephenate + NAD(+) ⇌ NADH(2-) + CO(2) + 3-(4-hydroxyphenyl)pyruvate  (intracellular)
   Genes: SERP0936 or MetaCyc_GJJB_962_MONOMER

7. L-tyrosine:2-oxoglutarate aminotransferase, EC 2.6.1.1, 2.6.1.5, 2.6.1.57, 2.6.1.9
   2-oxoglutarate + L-tyrosine zwitterion ⇌ 3-(4-hydroxyphenyl)pyruvate + L-glutamate  (intracellular)
   Genes: SERP0387

8. Prephenate:NADP+ oxidoreductase(decarboxylating), EC 1.3.1.13, 1.3.1.43
   CO(2) + 3-(4-hydroxyphenyl)pyruvate + NADPH ⇌ NADP(+) + prephenate  (intracellular)
   Genes: SERP0936

9. Shikimate:NADP+ 3-oxidoreductase, EC 1.1.1.25, 1.1.1.282
   H(+) + NADPH + 3-Dehydroshikimate ⇌ NADP(+) + shikimate  (intracellular)
   Genes: SERP1163 or MetaCyc_GJJB_1190_MONOMER

10. ATP:shikimate 3-phosphotransferase, EC 2.7.1.71
   H(+) + 3-phosphoshikimate + ADP ⇌ ATP + shikimate  (intracellular)
   Genes: SERP1103 or MetaCyc_GJJB_1130_MONOMER

11. Shikimate:pyrroloquinoline-quinone 3-oxidoreductase, EC 1.1.5.8, 1.1.99.25
   3-Dehydroshikimate + pyrroloquinoline quinol(3-) ⇌ pyrroloquinoline quinone + shikimate  (intracellular)
   Genes: SERP1163

12. shikimate:NAD+ 3-oxidoreductase, EC 1.1.1.-, 1.1.1.25, 1.1.1.282
   H(+) + NADH(2-) + 3-Dehydroshikimate ⇌ shikimate + NAD(+)  (intracellular)
   Genes: SERP1163

13. L-phenylalanine:NAD+ oxidoreductase (deaminating), EC 1.4.1.20, 1.4.1.9
   H2O + NAD(+) + L-phenylalanine ⇌ H(+) + NADH(2-) + NH4(+) + keto-phenylpyruvate  (intracellular)
   Genes: SERP0387

14. chorismate pyruvate-lyase (amino-accepting; anthranilate-forming), EC 4.1.3.27
   H(+) + anthranilate + H2O + pyruvate ⇌ NH4(+) + chorismate(2-)  (intracellular)
   Genes: SERP0937 or SERP0938

15. 5-O-(1-Carboxyvinyl)-3-phosphoshikimate phosphate-lyase (chorismate-forming), EC 4.2.3.5
   chorismate(2-) + phosphate ⇌ 5-O-(1-carboxylatovinyl)-3-phosphonatoshikimate  (intracellular)
   Genes: SERP1036 or MetaCyc_GJJB_1063_MONOMER

16. Phosphoenolpyruvate:3-phosphoshikimate 5-O-(1-carboxyvinyl)-transferase, EC 2.5.1.19
   3-phosphoshikimate + phosphoenolpyruvate ⇌ 5-O-(1-carboxylatovinyl)-3-phosphonatoshikimate + phosphate  (intracellular)
   Genes: SERP1034 or MetaCyc_GJJB_1061_MONOMER

17. Chorismate pyruvate-lyase (amino-accepting), EC 4.1.3.27
   H(+) + anthranilate + pyruvate + L-glutamate ⇌ chorismate(2-) + L-glutamine zwitterion  (intracellular)
   Genes: SERP0937 or SERP0938 or MetaCyc_GJJB_394_MONOMER or MetaCyc_GJJB_963_MONOMER or MetaCyc_GJJB_964_MONOMER

18. Chorismate pyruvatemutase, EC 5.4.99.5
   chorismate(2-) ⇌ prephenate  (intracellular)
   Genes: SERP1207 or SERP1297 or MetaCyc_GJJB_1324_MONOMER

19. L-Phenylalanine:oxygen oxidoreductase (deaminating), EC 1.4.3.2
   H2O + dioxygen + L-phenylalanine ⇌ NH4(+) + keto-phenylpyruvate + hydrogen peroxide  (intracellular)
   Genes: SERP0387

20. L-Tyrosine:oxygen oxidoreductase (deaminating), EC 1.4.3.2
   H(+) + H2O + dioxygen + L-tyrosine zwitterion ⇌ H(+) + NH4(+) + 3-(4-hydroxyphenyl)pyruvate + hydrogen peroxide  (intracellular)
   Genes: SERP0387

21. L-tyrosine:pyruvate aminotransferase, EC 2.6.1.58
   pyruvate + L-tyrosine zwitterion ⇌ 3-(4-hydroxyphenyl)pyruvate + L-alanine zwitterion  (intracellular)
   Genes: SERP0387

22. L-phenylalanine:pyruvate aminotransferase, EC 2.6.1.58
   pyruvate + L-phenylalanine ⇌ keto-phenylpyruvate + L-alanine zwitterion  (intracellular)
   Genes: SERP0387

23. L-Phenylalanine:2-oxoglutarate aminotransferase, EC 2.6.1.1, 2.6.1.24, 2.6.1.42, 2.6.1.5, 2.6.1.57, 2.6.1.58, 2.6.1.60, 2.6.1.7, 2.6.1.9
   2-oxoglutarate + L-phenylalanine ⇌ keto-phenylpyruvate + L-glutamate  (intracellular)
   Genes: SERP0387

24. L-serine hydro-lyase (adding indole; L-tryptophan-forming), EC 4.2.1.122, 4.2.1.20
   H2O + L-tryptophan zwitterion ⇌ indole + L-serine  (intracellular)
   Genes: SERP0942 or SERP0943 or MetaCyc_GJJB_968_MONOMER or MetaCyc_GJJB_969_MONOMER

25. Phosphoenolpyruvate:D-erythrose-4-phosphate C-(1-carboxyvinyl)transferase (phosphate hydrolysing, 2-carboxy-2-oxoethyl-forming), EC 2.5.1.54, 4.1.2.15
   H2O + D-erythrose 4-phosphate(2-) + phosphoenolpyruvate ⇌ 7-phospho-2-dehydro-3-deoxy-D-arabino-heptonate + phosphate  (intracellular)
   Genes: SERP1297 or MetaCyc_GJJB_1324_MONOMER

26. 2-Dehydro-3-deoxy-D-arabino-heptonate 7-phosphate phosphate-lyase (cyclyzing), EC 4.2.3.4, 4.6.1.3
   (-)-3-dehydroquinate + phosphate ⇌ 7-phospho-2-dehydro-3-deoxy-D-arabino-heptonate  (intracellular)
   Genes: SERP1035 or MetaCyc_GJJB_1062_MONOMER

27. N-(5-Phospho-D-ribosyl)anthranilate:pyrophosphate phosphoribosyl-transferase, EC 2.4.2.18
   anthranilate + 5-phosphoribosyl diphosphate ⇌ diphosphate(3-) + N-(5-phosphonato-beta-D-ribosyl)anthranilate  (intracellular)
   Genes: SERP0939 or MetaCyc_GJJB_965_MONOMER

28. N-(5-Phospho-beta-D-ribosyl)anthranilate ketol-isomerase, EC 5.3.1.24
   N-(5-phosphonato-beta-D-ribosyl)anthranilate ⇌ 1-(2-carboxylatophenylamino)-1-deoxy-D-ribulose 5-phosphate(3-)  (intracellular)
   Genes: SERP0941 or MetaCyc_GJJB_967_MONOMER

29. 3-Dehydroquinate hydro-lyase, EC 4.2.1.10
   H2O + 3-Dehydroshikimate ⇌ (-)-3-dehydroquinate  (intracellular)
   Genes: SERP0481 or MetaCyc_GJJB_504_MONOMER